One subsystem of 1316409.3 (emmamglass/Bacterial_Pathogens_GENRE_Database), a genome-scale metabolic model of Streptococcus sp. HSISB1: 8 reactions and 2 genes.
The model file names no subsystems; reactions are grouped by the subsystem or pathway that their identifiers have in BiGG, VMH, KEGG or MetaCyc, so a group may be only a fragment of its pathway.
The model names genes by KEGG entries, such as dex:HWD60_13890. These are probably homologs, not this organism's own genes.

- (S)-Hydroxyoctanoyl-CoA ⇌ (2E)-Octenoyl-CoA + H2O in the cytosol. Enoyl-Coa Hydratase (C8:0) (EC 4.2.1.17, 4.2.1.74), encoded by dex:HWD60_13890.
- (S)-Hydroxyhexanoyl-CoA ⇌ (2E)-Hexenoyl-CoA + H2O in the cytosol. Enoyl-Coa Hydratase (C6:0) (EC 4.2.1.-, 4.2.1.17, 4.2.1.74), encoded by dex:HWD60_13890.
- (S)-3-Hydroxytetradecanoyl-CoA ⇌ (2E)-Tetradecenoyl-CoA + H2O in the cytosol. Enoyl-Coa Hydratase (C14:0) (EC 4.2.1.17, 4.2.1.74), encoded by dex:HWD60_13890.
- (S)-3-Hydroxydodecanoyl-CoA ⇌ (2E)-Dodecenoyl-CoA + H2O in the cytosol. Enoyl-Coa Hydratase (C12:0) (EC 4.2.1.17, 4.2.1.74), encoded by dex:HWD60_13890.
- (S)-Hydroxydecanoyl-CoA ⇌ (2E)-Decenoyl-CoA + H2O in the cytosol. Enoyl-Coa Hydratase (C10:0) (EC 4.2.1.17, 4.2.1.74), encoded by dex:HWD60_13890.
- (S)-3-Hydroxyacyl-CoA ⇌ trans-2-Enoyl-CoA + H2O in the cytosol. (3S)-3-Hydroxyacyl-CoA hydro-lyase (EC 4.2.1.-, 4.2.1.134, 4.2.1.17), encoded by dex:HWD60_13890.
- (S)-3-Hydroxyhexadecanoyl-CoA ⇌ (2E)-Hexadecenoyl-CoA + H2O in the cytosol. Enoyl-Coa Hydratase (C16:0) (EC 4.2.1.17, 4.2.1.74), encoded by dex:HWD60_13890.
- Palmitoyl-CoA + H2O → Palmitate + CoA + H+ in the cytosol. Palmitoyl-Coa Deacylase (EC 3.1.2.2, 3.1.2.22), encoded by nfl:COO91_01788.

Subsystem: Fatty acid elongation